One subsystem of 384a_03182016 (cdanielmachado/kefir_paper), a genome-scale metabolic model of an organism or community that the file does not name: 9 reactions and 8 genes.
The model file names no subsystems; reactions are grouped by the subsystem or pathway that their identifiers have in BiGG, VMH, KEGG or MetaCyc, so a group may be only a fragment of its pathway.

- H2O + Lactose-6-phosphate <-> D-Galactose 6-phosphate + Beta-D-Glucose in the cytosol. 6-phospho-beta-galactosidase, encoded by PROKKA_01732.
- D-Glucose <-> Beta-D-Glucose in the cytosol. Alpha-D-Glucose 1-epimerase, no gene assigned.
- (S)-2-Acetolactate + H+ -> R Acetoin + CO2 in the cytosol. Acetolactate decarboxylase (EC 4.1.1.5), encoded by PROKKA_01517. Rhea 21580, 21581; KEGG R02948; MetaNetX MNXR95270.
- N-Acetyl-D-mannosamine + ATP -> N-Acetyl-D-mannosamine 6-phosphate + ADP + H+ in the cytosol. N-acetyl-D-mannosamine kinase, encoded by PROKKA_01537.
- Alpha D-glucose <-> D-Glucose in the cytosol. Aldose 1-epimerase (EC 5.1.3.3), encoded by PROKKA_01351. MetaNetX MNXR137960.
- 2-Phosphoglycolate + H2O -> Glycolate + Phosphate in the cytosol. Phosphoglycolate phosphatase, encoded by PROKKA_01531.
- ATP + D-Tagatose 6-phosphate -> ADP + D-Tagatose 1,6-biphosphate + H+ in the cytosol. Tagatose-6-phosphate kinase, encoded by PROKKA_01736 and PROKKA_01737.
- D-ribitol 5-phosphate + Nicotinamide adenine dinucleotide <-> H+ + Nicotinamide adenine dinucleotide - reduced + D-Ribulose 5-phosphate in the cytosol. D-Ribitol-5-phosphate NAD 2-oxidoreductase, encoded by PROKKA_00123.
- H+ + Nicotinamide adenine dinucleotide phosphate - reduced + D-Ribulose 5-phosphate -> D-ribitol 5-phosphate + Nicotinamide adenine dinucleotide phosphate in the cytosol. D-Ribitol-5-phosphate NADP 2-oxidoreductase, encoded by PROKKA_00123.

Subsystem: Carbohydrate Metabolism